One subsystem of AGORA2 Staphylococcus epidermidis VCU127, a genome-scale metabolic model of Staphylococcus epidermidis VCU127, version 2.01: 9 reactions and 14 genes.

- D-Arabinonate ⇌ 2-Dehydro-3-deoxy-D-xylonate + H2O in the cytosol. D-Arabinonate hydro-lyase, encoded by EQW00_RS08755 [WP_001831657.1].
- L-arabinitol + NADP+ ⇌ L-arabinose + H+ + NADPH in the cytosol. L-arabinitol:NADP oxidoreductase (EC 1.1.1.21), encoded by SEVCU127_RS11000 or SEVCU127_RS07550.
- L-arabinose ⇌ L-Ribulose in the cytosol. L-arabinose isomerase (EC 5.3.1.4), encoded by EQW00_RS03985 [WP_002468316.1] or SEVCU127_RS07430.
- 2-Dehydro-3-deoxy-D-gluconate + ATP → 2-Dehydro-3-deoxy-D-gluconate 6-phosphate + ADP + H+ in the cytosol. 2-dehydro-3-deoxygluconokinase (EC 2.7.1.178, 2.7.1.45), encoded by SEVCU127_RS01835.
- D-ribose ⇌ D-ribulose in the cytosol. D ribose aldose ketose isomerase, encoded by SEVCU127_RS05905.
- L-Galactono-1,4-lactone + O2 ⇌ L-ascorbate + Hydrogen peroxide + H+ in the cytosol. L-Galactono-1,4-lactone:oxygen 3-oxidoreductase, encoded by hemY [WP_002469574.1].
- ATP + D-Galacturonate ⇌ ADP + D-Galacturonate 1-phosphate in the cytosol. ATP:D-galacturonate 1-phosphotransferase, encoded by udk [WP_001830824.1].
- L-Ribulose 5-phosphate ⇌ L-Xylulose 5-phosphate in the cytosol. L-ribulose-5-phosphate 3-epimerase (EC 5.1.3.22, 5.-.-.-), encoded by 904343.3.966_38.peg.
- aldehydo-D-xylose ⇌ D-xylulose in the cytosol. xylose isomerase (EC 5.3.1.5), encoded by EQW00_RS09345 [WP_001831993.1] or SEVCU127_RS02930 or WP_000148861.1 or SEVCU127_RS11175.

Subsystem: Pentose and glucuronate interconversions